KBase model GCF_000196255.1: Purine metabolism
Organism: Photobacterium profundum SS9
69 reactions and 63 genes.
The model file names no subsystems; reactions are grouped by the subsystem or pathway that their identifiers have in BiGG, VMH, KEGG or MetaCyc, so a group may be only a fragment of its pathway.

reaction | equation | compartment | EC | gene rule | PMID
rxn00097_c0: ATP:AMP phosphotransferase | ATP + AMP + H+ ⇌ 2 ADP | cytosol | 2.7.4.3 | PBPR_RS05200 | -
rxn02938_c0: 1-(5-Phospho-D-ribosyl)-5-amino-4-imidazolecarboxylate carboxy-lyase | H+ + 5'-Phosphoribosyl-4-carboxy-5-aminoimidazole → CO2 + AIR | cytosol | 4.1.1.21 | PBPR_RS18120 or PBPR_RS18120 | -
rxn02937_c0: 2-(Formamido)-N1-(5-phosphoribosyl)acetamidine cyclo-ligase (ADP-forming) | ATP + 5'-Phosphoribosylformylglycinamidine ⇌ ADP + Phosphate + H+ + AIR | cytosol | 6.3.3.1 | PBPR_RS14805 | -
rxn01445_c0: 2'-Deoxyguanosine 5'-monophosphate phosphohydrolase | H2O + dGMP → Phosphate + Deoxyguanosine | cytosol | 3.1.3.5 | PBPR_RS24630 and PBPR_RS27970 and PBPR_RS22915 and PBPR_RS14430 | -
rxn01446_c0: Deoxyguanosine:orthophosphate ribosyltransferase | Phosphate + Deoxyguanosine ⇌ Guanine + deoxyribose-1-phosphate | cytosol | 2.4.2.1, 2.4.2.4 | PBPR_RS18205 and PBPR_RS18640 and PBPR_RS03220 | -
rxn01548_c0: guanosine:phosphate alpha-D-ribosyltransferase | Phosphate + Guanosine ⇌ Guanine + Ribose 1-phosphate | cytosol | 2.4.2.1, 2.4.2.15 | PBPR_RS18205 and PBPR_RS18640 and PBPR_RS03220 | -
rxn00915_c0: GMP:diphosphate 5-phospho-alpha-D-ribosyltransferase | PRPP + Guanine → PPi + H+ + GMP | cytosol | 2.4.2.22, 2.4.2.7, 2.4.2.8 | (PBPR_RS16170 and PBPR_RS08325) or PBPR_RS04225 | -
rxn00837_c0: inosine-5'-phosphate:NADP+ oxidoreductase (aminating) | NADPH + 2 H+ + GMP → NADP + NH3 + IMP | cytosol | 1.6.6.8, 1.7.1.7 | PBPR_RS27080 | -
rxn00838_c0: IMP:L-aspartate ligase (GDP-forming) | GTP + L-Aspartate + IMP → Phosphate + GDP + 2 H+ + Adenylosuccinate | cytosol | 6.3.4.4 | PBPR_RS16985 | -
rxn00800_c0: N6-(1,2-dicarboxyethyl)AMP AMP-lyase (fumarate-forming) | Adenylosuccinate ⇌ AMP + Fumarate | cytosol | 4.3.2.2 | PBPR_RS05800 | -
rxn03136_c0: 1-(5'-Phosphoribosyl)-5-amino-4-(N-succinocarboxamide)-imidazole AMP-lyase | SAICAR ⇌ H+ + Fumarate + AICAR | cytosol | 4.3.2.2 | PBPR_RS05800 | -
rxn03137_c0: 10-Formyltetrahydrofolate:5'-phosphoribosyl-5-amino-4-imidazolecarboxamide formyltransferase | 10-Formyltetrahydrofolate + AICAR ⇌ Tetrahydrofolate + FAICAR | cytosol | 2.1.2.3 | PBPR_RS17345 | -
rxn03004_c0: 10-Formyltetrahydrofolate:5'-phosphoribosylglycinamide formyltransferase | 10-Formyltetrahydrofolate + GAR ⇌ H+ + Tetrahydrofolate + N-Formyl-GAR | cytosol | 2.1.2.2 | PBPR_RS14810 | -
rxn03084_c0: 5'-Phosphoribosylformylglycinamide:L-glutamine amido-ligase (ADP-forming) | H2O + ATP + L-Glutamine + N-Formyl-GAR → ADP + Phosphate + L-Glutamate + H+ + 5'-Phosphoribosylformylglycinamidine | cytosol | 6.3.5.3 | PBPR_RS03990 | -
rxn00832_c0: IMP 1,2-hydrolase (decyclizing) | H2O + IMP ⇌ FAICAR | cytosol | 2.1.2.3, 3.5.4.10 | PBPR_RS17345 | -
rxn00831_c0: Inosine 5'-monophosphate phosphohydrolase | H2O + IMP → Phosphate + Inosine | cytosol | 3.1.3.5, 3.1.3.99 | PBPR_RS24630 and PBPR_RS27970 and PBPR_RS22915 and PBPR_RS14430 | -
rxn01358_c0: inosine:phosphate alpha-D-ribosyltransferase | Phosphate + Inosine ⇌ HYXN + Ribose 1-phosphate | cytosol | 2.4.2.1, 2.4.2.15 | PBPR_RS18205 and PBPR_RS18640 and PBPR_RS03220 | -
rxn00836_c0: IMP:diphosphate phospho-D-ribosyltransferase | PRPP + HYXN → PPi + H+ + IMP | cytosol | 2.4.2.8 | PBPR_RS16170 and PBPR_RS08325 | -
rxn00834_c0: IMP:NAD+ oxidoreductase | H2O + NAD + IMP ⇌ NADH + H+ + XMP | cytosol | 1.1.1.205 | PBPR_RS03955 | -
rxn01961_c0: Xanthosine 5'-phosphate phosphohydrolase | H2O + XMP → Phosphate + Xanthosine | cytosol | 3.1.3.5 | PBPR_RS24630 and PBPR_RS27970 and PBPR_RS22915 and PBPR_RS14430 | -
rxn01545_c0: Xanthosine ribohydrolase | H2O + Xanthosine ⇌ D-Ribose + XAN | cytosol | 3.2.2.1, 3.2.2.8 | PBPR_RS25545 and PBPR_RS10465 | -
rxn00927_c0: Adenosine ribohydrolase | H2O + Adenosine ⇌ D-Ribose + Adenine | cytosol | 3.2.2.1, 3.2.2.7, 3.2.2.8 | PBPR_RS25545 and PBPR_RS10465 | -
rxn01299_c0: Inosine ribohydrolase | H2O + Inosine ⇌ D-Ribose + HYXN | cytosol | 3.2.2.1, 3.2.2.2, 3.2.2.8 | PBPR_RS25545 and PBPR_RS10465 | -
rxn01226_c0: Guanosine ribohydrolase | H2O + Guanosine ⇌ D-Ribose + Guanine | cytosol | 3.2.2.1, 3.2.2.8 | PBPR_RS25545 and PBPR_RS10465 | -
rxn01225_c0: Guanine aminohydrolase | H2O + H+ + Guanine → NH3 + XAN | cytosol | 3.5.4.3 | PBPR_RS11515 and PBPR_RS09790 and PBPR_RS11390 | -
rxn01297_c0: hypoxanthine:NAD+ oxidoreductase | H2O + NAD + HYXN ⇌ NADH + H+ + XAN | cytosol | 1.17.1.4 | (PBPR_RS09845 and PBPR_RS11380) or (PBPR_RS09835 and PBPR_RS11375) or (PBPR_RS09840 and PBPR_RS11375) | -
rxn01522_c0: xanthine:NAD+ oxidoreductase | H2O + NAD + XAN → NADH + H+ + Urate | cytosol | 1.1.1.204, 1.17.1.4 | PBPR_RS11380 and PBPR_RS09840 and PBPR_RS11375 and PBPR_RS09835 and PBPR_RS09845 | -
rxn01544_c0: XMP:pyrophosphate phosphoribosyltransferase | PRPP + XAN → PPi + H+ + XMP | cytosol | 2.4.2.22, 2.4.2.8 | (PBPR_RS16170 and PBPR_RS08325) or PBPR_RS04225 | -
rxn00917_c0: Xanthosine-5'-phosphate:L-glutamine amido-ligase (AMP-forming) | H2O + ATP + L-Glutamine + XMP → PPi + AMP + L-Glutamate + 3 H+ + GMP | cytosol | 6.3.5.2 | - | -
rxn00913_c0: Guanosine 5'-monophosphate phosphohydrolase | H2O + GMP → Phosphate + Guanosine | cytosol | 3.1.3.5 | PBPR_RS24630 and PBPR_RS27970 and PBPR_RS22915 and PBPR_RS14430 | -
rxn00914_c0: ATP:guanosine 5'-phosphotransferase | ATP + Guanosine ⇌ ADP + H+ + GMP | cytosol | 2.7.1.73 | PBPR_RS09685 and PBPR_RS05210 | -
rxn00239_c0: ATP:GMP phosphotransferase | ATP + H+ + GMP ⇌ ADP + GDP | cytosol | 2.7.4.8 | PBPR_RS00980 | -
rxn01649_c0: Xanthosine:orthophosphate ribosyltransferase | Phosphate + Xanthosine ⇌ XAN + Ribose 1-phosphate | cytosol | 2.4.2.-, 2.4.2.1 | PBPR_RS18205 and PBPR_RS18640 and PBPR_RS03220 | -
rxn01138_c0: Adenosine:phosphate alpha-D-ribosyltransferase | Phosphate + Adenosine ⇌ Adenine + Ribose 1-phosphate | cytosol | 2.4.2.1 | PBPR_RS18205 and PBPR_RS18640 and PBPR_RS03220 | -
rxn00139_c0: AMP:diphosphate phospho-D-ribosyltransferase | PRPP + Adenine → PPi + AMP + H+ | cytosol | 2.4.2.7, 2.4.2.8 | PBPR_RS05160 | -
rxn01859_c0: Deoxyadenosine:orthophosphate ribosyltransferase | Phosphate + Deoxyadenosine ⇌ Adenine + deoxyribose-1-phosphate | cytosol | 2.4.2.1 | PBPR_RS18205 and PBPR_RS18640 and PBPR_RS03220 | -
rxn01985_c0: Deoxyinosine:orthophosphate ribosyltransferase | Phosphate + Deoxyinosine ⇌ HYXN + deoxyribose-1-phosphate | cytosol | 2.4.2.1, 2.4.2.4 | PBPR_RS18205 and PBPR_RS18640 and PBPR_RS03220 | -
rxn00835_c0: ATP:inosine 5'-phosphotransferase | ATP + Inosine ⇌ ADP + H+ + IMP | cytosol | 2.7.1.73 | PBPR_RS09685 and PBPR_RS05210 | -
rxn05234_c0: 2'-Deoxyguanosine 5'-triphosphate:oxydized-thioredoxin 2'-oxidoreductase | GTP + trdrd → H2O + dGTP + trdox | cytosol | 1.17.4.2 | PBPR_RS20585 | -
rxn01353_c0: ATP:dGDP phosphotransferase | ATP + dGDP ⇌ ADP + dGTP | cytosol | 2.7.4.6 | PBPR_RS03855 | -
rxn01746_c0: Allantoate amidinohydrolase | H2O + Allantoate ⇌ Urea + Ureidoglycolate | cytosol | 3.5.3.4 | PBPR_RS11485 | -
rxn00327_c0: (S)-ureidoglycolate amidohydrolase (decarboxylating) | H2O + 2 H+ + Ureidoglycolate → CO2 + 2 NH3 + Glyoxalate | cytosol | 3.5.1.116, 3.5.3.19 | PBPR_RS11480 | -
rxn04457_c0: rxn04457 | 5-Hydroxy-2-oxo-4-ureido-2,5-dihydro-1H-imidazole-5-carboxylate → CO2 + (R)-Allantoin | cytosol | - | - | -
rxn00790_c0: 5-phosphoribosylamine:diphosphate phospho-alpha-D-ribosyltransferase (glutamate-amidating) | H2O + L-Glutamine + PRPP → PPi + L-Glutamate + H+ + 5-Phosphoribosylamine | cytosol | 2.4.2.14 | PBPR_RS13475 | -
rxn02895_c0: 5-Phospho-D-ribosylamine:glycine ligase (ADP-forming) | ATP + Glycine + 5-Phosphoribosylamine → ADP + Phosphate + H+ + GAR | cytosol | 6.3.4.13 | PBPR_RS17350 | -
rxn00237_c0: ATP:GDP phosphotransferase | ATP + GDP ⇌ ADP + GTP | cytosol | 2.7.4.6 | PBPR_RS03855 | -
rxn00132_c0: Adenosine 5'-monophosphate phosphohydrolase | H2O + AMP → Phosphate + Adenosine | cytosol | 3.1.3.5 | PBPR_RS24630 and PBPR_RS27970 and PBPR_RS22915 and PBPR_RS14430 | -
rxn01137_c0: Adenosine aminohydrolase | H2O + H+ + Adenosine → NH3 + Inosine | cytosol | 3.5.4.4 | PBPR_RS25350 and PBPR_RS17735 and PBPR_RS24385 | -
rxn00095_c0: P1,P4-bis(5'-adenosyl)-tetraphosphate nucleotidebisphosphohydrolase | H2O + AppppA → 2 ADP | cytosol | 3.6.1.41 | PBPR_RS02060 | -
rxn01509_c0: ATP:(d)GMP phosphotransferase | ATP + H+ + dGMP ⇌ ADP + dGDP | cytosol | 2.7.4.12, 2.7.4.8 | PBPR_RS00980 | -
rxn03147_c0: 1-(5-Phosphoribosyl)-5-amino-4-carboxyimidazole:L-aspartate ligase (ADP-forming) | ATP + L-Aspartate + 5'-Phosphoribosyl-4-carboxy-5-aminoimidazole → ADP + Phosphate + H+ + SAICAR | cytosol | 6.3.2.6 | PBPR_RS07490 | -
rxn00515_c0: ATP:IDP phosphotransferase | ATP + IDP ⇌ ADP + ITP | cytosol | 2.7.4.6 | PBPR_RS03855 | -
rxn00775_c0: ADPribose ribophosphohydrolase | H2O + ADPribose → AMP + 2 H+ + ribose-5-phosphate | cytosol | 3.6.1.-, 3.6.1.13, 3.6.1.21 | PBPR_RS02320 and PBPR_RS23395 | -
rxn05231_c0: 2'-Deoxyadenosine 5'-diphosphate:oxidized-thioredoxin 2'-oxidoreductase | ADP + trdrd → H2O + dADP + trdox | cytosol | 1.17.4.1 | PBPR_RS12515 or PBPR_RS12510 | -
rxn01127_c0: ATP:dAMP phosphotransferase | ATP + H+ + dAMP ⇌ ADP + dADP | cytosol | 2.7.4.11, 2.7.4.3 | PBPR_RS05200 | -
rxn00839_c0: ATP:dADP phosphotransferase | ATP + dADP ⇌ ADP + dATP | cytosol | 2.7.4.6 | PBPR_RS03855 | -
rxn00379_c0: ATP:sulfate adenylyltransferase | ATP + Sulfate ⇌ PPi + APS | cytosol | 2.7.7.4 | PBPR_RS16815 or PBPR_RS16810 | -
rxn00361_c0: ATP:adenylylsulfate 3'-phosphotransferase | ATP + APS ⇌ ADP + 3-phosphoadenylylsulfate + H+ | cytosol | 2.7.1.25 | PBPR_RS16800 | -
rxn00303_c0: ATP:GTP 3'-diphosphotransferase | ATP + GTP ⇌ AMP + 2 H+ + Guanosine 5'-triphosphate,3'-diphosphate | cytosol | 2.7.6.5 | PBPR_RS15680 or PBPR_RS00970 | -
rxn02449_c0: Guanosine 3'-diphosphate 5'-triphosphate 5'-phosphohydrolase | H2O + Guanosine 5'-triphosphate,3'-diphosphate → Phosphate + H+ + Guanosine 3',5'-bis(diphosphate) | cytosol | 3.6.1.11, 3.6.1.40 | PBPR_RS17965 | -
rxn00242_c0: guanosine-3',5'-bis(diphosphate) 3'-diphosphohydrolase | H2O + Guanosine 3',5'-bis(diphosphate) → PPi + GDP | cytosol | 3.1.7.2 | PBPR_RS00970 and PBPR_RS15680 | -
rxn00065_c0: ATP diphosphate-lyase (cyclizing; 3',5'-cyclic-AMP-forming) | ATP → PPi + H+ + cAMP | cytosol | 4.6.1.1 | (PBPR_RS02290 and PBPR_RS24370 and PBPR_RS22305 and PBPR_RS17885) or (PBPR_RS02290 and PBPR_RS24370 and PBPR_RS22305 and PBPR_RS17885) | -
rxn02521_c0: 2',3'-Cyclic AMP 3'-nucleotidohydrolase | H2O + 2',3'-Cyclic AMP → H+ + 3'-AMP | cytosol | 3.1.4.16 | PBPR_RS24630 and PBPR_RS16825 | -
rxn03483_c0: 2',3'-Cyclic GMP 3'-nucleotidohydrolase | H2O + 2',3'-Cyclic GMP → H+ + Gp | cytosol | 3.1.4.16 | PBPR_RS24630 and PBPR_RS16825 | -
rxn01507_c0: 2'-Deoxyadenosine 5'-monophosphate phosphohydrolase | H2O + dAMP → Phosphate + Deoxyadenosine | cytosol | 3.1.3.5 | PBPR_RS24630 and PBPR_RS27970 and PBPR_RS22915 and PBPR_RS14430 | -
rxn01858_c0: Deoxyadenosine aminohydrolase | H2O + H+ + Deoxyadenosine → NH3 + Deoxyinosine | cytosol | 3.5.4.4 | PBPR_RS25350 and PBPR_RS17735 and PBPR_RS24385 | -
rxn05233_c0: 2'-Deoxyguanosine 5'-diphosphate:oxidized-thioredoxin 2'-oxidoreductase | GDP + trdrd → H2O + dGDP + trdox | cytosol | 1.17.4.1 | PBPR_RS12515 or PBPR_RS12510 | -
rxn00114_c0: ATP:carbamate phosphotransferase | ATP + CO2 + NH3 ⇌ ADP + 2 H+ + Carbamoylphosphate | cytosol | 2.7.2.2 | PBPR_RS28100 and PBPR_RS02440 and PBPR_RS27425 | -
rxn05232_c0: 2'-Deoxyadenosine 5'-triphosphate:oxydized-thioredoxin 2'-oxidoreductase | ATP + trdrd → H2O + dATP + trdox | cytosol | 1.17.4.2 | PBPR_RS20585 | -